miBC2022_Adlercreutzia_agrestimuris_DSM109821-draft (thh32/MiMiC2): glucosinolate biosynthesis from homomethionine
Organism: an organism or community that the file does not name
7 reactions and 1 gene.

1. L-Cysteine hydrogen-sulfide-lyase (deaminating; pyruvate-forming) (rxn00566_c0), EC 4.4.1.13, 4.4.1.6, 4.4.1.8
   H2O + L-Cysteine => Pyruvate + H+ + NH3 + H2S  (cytosol)
   Genes: NODE_1_length_816679_cov_539.332728_178291_177056

2. L-Cystine L-Cysteine-lyase (deaminating) (rxn01735_c0), EC 4.4.1.13, 4.4.1.6, 4.4.1.8
   H2O + L-Cystine <=> Pyruvate + NH3 + Thiocysteine  (cytosol)
   Genes: NODE_1_length_816679_cov_539.332728_178291_177056

3. Cystathionine L-homocysteine-lyase (deaminating) (rxn00950_c0), EC 4.4.1.13, 4.4.1.6, 4.4.1.8
   H2O + Cystathionine => Pyruvate + NH3 + Homocysteine  (cytosol)
   Genes: NODE_1_length_816679_cov_539.332728_178291_177056

4. Selenocystathionine L-homocysteine-lyase (deaminating) (rxn03379_c0), EC 4.4.1.13, 4.4.1.6, 4.4.1.8
   H2O + Selenocystathionine => Pyruvate + NH3 + Selenohomocysteine  (cytosol)
   Genes: NODE_1_length_816679_cov_539.332728_178291_177056

5. S-Alkyl-L-cysteine alkylthiol-lyase (deaminating) (rxn06282_c0), EC 4.4.1.13, 4.4.1.6, 4.4.1.8
   H+ + H2O + S-Alkyl-L-cysteine => Pyruvate + NH3 + Alkyl thiol  (cytosol)
   Genes: NODE_1_length_816679_cov_539.332728_178291_177056

6. RS-CH2-CH(NH3+)COO- thiol-lyase (deaminating) (rxn06404_c0), EC 4.4.1.13, 4.4.1.6, 4.4.1.8
   H+ + H2O + S-Aryl-L-cysteine => Pyruvate + NH3 + RSH  (cytosol)
   Genes: NODE_1_length_816679_cov_539.332728_178291_177056

7. L-cystathionine L-homocysteine-lyase (deaminating; pyruvate-forming) (rxn15166_c0), EC 4.4.1.13, 4.4.1.6, 4.4.1.8
   H2O + (2R)-2-azaniumyl-4-{[(2R)-2-azaniumyl-2-carboxylatoethyl]sulfanyl}butanoate => Pyruvate + NH3 + Homocysteine  (cytosol)
   Genes: NODE_1_length_816679_cov_539.332728_178291_177056